A KEGG organism pathway
Organism: Pseudonocardia sp. HH130629-09 (Prokaryotes > Bacteria > Actinomycetota > Pseudonocardia) (part 2 of 3)
Genes are placed on KEGG's reference pathway by orthology. The organism may not use every step.

Reaction sequence 18
1. Chorismate <=> Anthranilate. Chorismate + Ammonia <=> Anthranilate + Pyruvate + H2O (R00985, EC 4.1.3.27). Catalysed by anthranilate synthase component I: XF36_15430. Alternatively: Chorismate + L-Glutamine <=> Anthranilate + Pyruvate + L-Glutamate (R00986, EC 4.1.3.27). Catalysed by anthranilate synthase component I: XF36_15430.
2. Anthranilate <=> N-(5-Phospho-D-ribosyl)anthranilate. N-(5-Phospho-D-ribosyl)anthranilate + Diphosphate <=> Anthranilate + 5-Phospho-alpha-D-ribose 1-diphosphate (R01073, EC 2.4.2.18). Catalysed by anthranilate phosphoribosyltransferase: XF36_07995.
3. N-(5-Phospho-D-ribosyl)anthranilate <=> 1-(2-Carboxyphenylamino)-1-deoxy-D-ribulose 5-phosphate (R03509, EC 5.3.1.24). Catalysed by phosphoribosylanthranilate isomerase: XF36_05590; phosphoribosyl isomerase A: XF36_15460.
4. 1-(2-Carboxyphenylamino)-1-deoxy-D-ribulose 5-phosphate <=> Indoleglycerol phosphate. 1-(2-Carboxyphenylamino)-1-deoxy-D-ribulose 5-phosphate <=> Indoleglycerol phosphate + CO2 + H2O (R03508, EC 4.1.1.48). Catalysed by indole-3-glycerol phosphate synthase: XF36_15420.
5. Indoleglycerol phosphate <=> L-Tryptophan. L-Serine + Indoleglycerol phosphate <=> L-Tryptophan + D-Glyceraldehyde 3-phosphate + H2O (R02722, EC 4.2.1.20). Catalysed by tryptophan synthase alpha chain: XF36_23820; tryptophan synthase beta chain: XF36_23825; tryptophan synthase beta chain: XF36_11210.

Reaction sequence 19
1. Ammonia <=> L-Glutamine. ATP + L-Glutamate + Ammonia <=> ADP + Orthophosphate + L-Glutamine (R00253, EC 6.3.1.2). Catalysed by glutamine synthetase: XF36_08640, XF36_08720.
2. L-Glutamine <=> Carbamoyl phosphate. 2 ATP + L-Glutamine + HCO3- + H2O <=> 2 ADP + Orthophosphate + L-Glutamate + Carbamoyl phosphate (R00575, EC 6.3.5.5). Catalysed by carbamoyl-phosphate synthase large subunit: carB (XF36_11355).
3. Carbamoyl phosphate <=> L-Citrulline. Carbamoyl phosphate + L-Ornithine <=> Orthophosphate + L-Citrulline (R01398, EC 2.1.3.3). Catalysed by ornithine carbamoyltransferase: XF36_14105.
4. L-Citrulline <=> N-(L-Arginino)succinate. ATP + L-Citrulline + L-Aspartate <=> AMP + Diphosphate + N-(L-Arginino)succinate (R01954, EC 6.3.4.5). Catalysed by argininosuccinate synthase: XF36_01450.
5. N-(L-Arginino)succinate <=> L-Arginine. N-(L-Arginino)succinate <=> Fumarate + L-Arginine (R01086, EC 4.3.2.1). Catalysed by argininosuccinate lyase: XF36_14095.
6. L-Arginine <=> CO2 + Ammonia. L-Arginine + 2 H2O <=> L-Ornithine + CO2 + 2 Ammonia (R13308, EC 3.5.3.27). Catalysed by arginine dihydrolase: XF36_00380, XF36_26675.

Reaction sequence 20 (genes listed for only part of it)
1. D-Glucose 1-phosphate <=> ADP-glucose. ATP + D-Glucose 1-phosphate <=> Diphosphate + ADP-glucose (R00948, EC 2.7.7.27). Catalysed by glucose-1-phosphate adenylyltransferase: XF36_20275.
2. ADP-glucose <=> Amylose. Reaction R02421. No gene is listed for this step.
3. Amylose <=> Starch (R02110, EC 2.4.1.18). Catalysed by 1,4-alpha-glucan branching enzyme: XF36_19235; 1,4-alpha-glucan branching enzyme: XF36_19095.
4. Starch <=> Maltodextrin. Starch + n H2O <=> (n+1) Maltodextrin (R11261, EC 3.2.1.68). Catalysed by isoamylase: XF36_15320, XF36_19180.
5. Maltodextrin <=> 1-alpha-D-[(1->4)-alpha-D-Glucosyl](n-1)-alpha-D-glucopyranoside (R01824, EC 5.4.99.15). Catalysed by (1->4)-alpha-D-glucan 1-alpha-D-glucosylmutase: XF36_15325.
6. 1-alpha-D-[(1->4)-alpha-D-Glucosyl](n-1)-alpha-D-glucopyranoside <=> alpha,alpha-Trehalose. 1-alpha-D-[(1->4)-alpha-D-Glucosyl](n-1)-alpha-D-glucopyranoside + H2O <=> alpha,alpha-Trehalose + Maltodextrin (R11256, EC 3.2.1.141). Catalysed by maltooligosyltrehalose trehalohydrolase: XF36_15335.

Reaction sequence 21
1. Chorismate <=> Prephenate (R01715, EC 5.4.99.5). Catalysed by chorismate mutase: XF36_01585, XF36_05310; chorismate mutase: XF36_13940.
2. Prephenate <=> Phenylpyruvate. Prephenate <=> Phenylpyruvate + H2O + CO2 (R01373, EC 4.2.1.51, 4.2.1.91). Catalysed by cyclohexadienyl dehydratase: XF36_10260; prephenate dehydratase: XF36_24690.
3. Phenylpyruvate <=> L-Phenylalanine. L-Phenylalanine + 2-Oxoglutarate <=> Phenylpyruvate + L-Glutamate (R00694, EC 2.6.1.9). Catalysed by histidinol-phosphate aminotransferase: XF36_15070, XF36_15520, XF36_18885, XF36_24200.

Reaction sequence 22 (genes listed for only part of it)
1. dTDP-4-oxo-6-deoxy-D-glucose <=> dTDP-3,4-dioxo-2,6-dideoxy-D-glucose. dTDP-4-oxo-6-deoxy-D-glucose <=> dTDP-3,4-dioxo-2,6-dideoxy-D-glucose + H2O (R05518, EC 4.2.1.159). Catalysed by dTDP-4-dehydro-6-deoxy-alpha-D-glucopyranose 2,3-dehydratase: XF36_05045.
2. dTDP-3,4-dioxo-2,6-dideoxy-D-glucose <=> dTDP-4-oxo-2,6-dideoxy-D-glucose. dTDP-3,4-dioxo-2,6-dideoxy-D-glucose + NADPH + H+ <=> dTDP-4-oxo-2,6-dideoxy-D-glucose + NADP+ (R05526, EC 1.1.1.384). Catalysed by dTDP-3,4-didehydro-2,6-dideoxy-alpha-D-glucose 3-reductase: XF36_05040.
3. dTDP-4-oxo-2,6-dideoxy-D-glucose <=> dTDP-4-oxo-2,6-dideoxy-L-mannose. Reaction R08597. No gene is listed for this step.
4. dTDP-4-oxo-2,6-dideoxy-L-mannose <=> dTDP-L-olivose. Reaction R06434. No gene is listed for this step.

Reaction sequence 23 (genes listed for only part of it)
1. Lycopene <=> gamma-Carotene (R05341, EC 5.5.1.19). Catalysed by lycopene beta-cyclase: XF36_11050.
2. gamma-Carotene <=> beta-Carotene (R03824, EC 5.5.1.19). Catalysed by lycopene beta-cyclase: XF36_11050.
3. beta-Carotene <=> beta-Cryptoxanthin. Reaction R07558. No gene is listed for this step.
4. beta-Cryptoxanthin <=> Zeaxanthin. Reaction R07559. No gene is listed for this step.

Further reactions
7,9,12-Octaketide intermediate 3 <=> Octaketide bicyclic intermediate. 7,9,12-Octaketide intermediate 3 <=> Octaketide bicyclic intermediate + H2O (R09305, EC 4.-.-.-). Catalysed by cyclase: XF36_22350.
OPC8-CoA <=> trans-2-Enoyl-OPC8-CoA. OPC8-CoA + FAD <=> trans-2-Enoyl-OPC8-CoA + FADH2 (R07888, EC 1.3.3.6). Catalysed by acyl-CoA oxidase: XF36_25955.
3-Oxo-OPC8-CoA <=> OPC6-CoA. OPC6-CoA + Acetyl-CoA <=> CoA + 3-Oxo-OPC8-CoA (R07891, EC 2.3.1.16). Catalysed by acetyl-CoA acyltransferase: XF36_03875, XF36_12265, XF36_18330.
OPC6-CoA <=> trans-2-Enoyl-OPC6-CoA. OPC6-CoA + FAD <=> trans-2-Enoyl-OPC6-CoA + FADH2 (R07892, EC 1.3.3.6). Catalysed by acyl-CoA oxidase: XF36_25955.
3-Oxo-OPC6-CoA <=> OPC4-CoA. OPC4-CoA + Acetyl-CoA <=> CoA + 3-Oxo-OPC6-CoA (R07895, EC 2.3.1.16). Catalysed by acetyl-CoA acyltransferase: XF36_03875, XF36_12265, XF36_18330.
OPC4-CoA <=> trans-2-Enoyl-OPC4-CoA. OPC4-CoA + FAD <=> trans-2-Enoyl-OPC4-CoA + FADH2 (R07896, EC 1.3.3.6). Catalysed by acyl-CoA oxidase: XF36_25955.
3-Oxo-OPC4-CoA <=> (+)-7-Isojasmonic acid CoA. (+)-7-Isojasmonic acid CoA + Acetyl-CoA <=> CoA + 3-Oxo-OPC4-CoA (R07899, EC 2.3.1.16). Catalysed by acetyl-CoA acyltransferase: XF36_03875, XF36_12265, XF36_18330.
Acetyl-CoA <=> Acetoacetyl-CoA. 2 Acetyl-CoA <=> CoA + Acetoacetyl-CoA (R00238, EC 2.3.1.16, 2.3.1.9). Catalysed by acetyl-CoA C-acetyltransferase: XF36_06510, XF36_19280, XF36_20685, XF36_22010, XF36_24800, XF36_25965, XF36_26190; acetyl-CoA acyltransferase: XF36_03875, XF36_12265, XF36_18330.
(5S,6S)-6-Amino-5-hydroxycyclohexa-1,3-diene-1-carboxylate <=> (1R,6S)-6-Amino-5-oxocyclohex-2-ene-1-carboxylate (R09707, EC 5.3.3.17). Catalysed by trans-2,3-dihydro-3-hydroxyanthranilate isomerase: XF36_20175.
2-Methoxy-6-all-trans-polyprenyl-1,4-benzoquinol <=> 5-Methoxy-2-methyl-3-(all-trans-polyprenyl)benzene-1,4-diol. S-Adenosyl-L-methionine + 2-Methoxy-6-all-trans-polyprenyl-1,4-benzoquinol <=> S-Adenosyl-L-homocysteine + 5-Methoxy-2-methyl-3-(all-trans-polyprenyl)benzene-1,4-diol (R09737, EC 2.1.1.201). Catalysed by demethylmenaquinone methyltransferase / 2-methoxy-6-polyprenyl-1,4-benzoquinol methylase: XF36_00640.
D-Fructose 6-phosphate <=> D-Mannose 6-phosphate. D-Mannose 6-phosphate <=> D-Fructose 6-phosphate (R00772, EC 5.3.1.8). Catalysed by mannose-6-phosphate isomerase: XF36_02145.
D-Mannose 6-phosphate <=> D-Mannose 1-phosphate (R01818, EC 5.4.2.8). Catalysed by phosphomannomutase: XF36_01810, manB (XF36_02130).
D-Mannose 1-phosphate <=> GDP-mannose. GTP + D-Mannose 1-phosphate <=> Diphosphate + GDP-mannose (R00885, EC 2.7.7.13). Catalysed by mannose-1-phosphate guanylyltransferase: XF36_02085.
Anthraniloyl-CoA <=> 2-Methylquinolin-4-ol. Anthraniloyl-CoA + 2 Malonyl-CoA <=> 2-Methylquinolin-4-ol + 3 CO2 + 3 CoA (R12049, EC 2.3.1.-). Catalysed by acyl carrier protein: XF36_05995.
Indoleglycerol phosphate <=> Indole. Indoleglycerol phosphate <=> Indole + D-Glyceraldehyde 3-phosphate (R02340, EC 4.2.1.20). Catalysed by tryptophan synthase alpha chain: XF36_23820; tryptophan synthase beta chain: XF36_23825; tryptophan synthase beta chain: XF36_11210.
L-Methionine <=> S-Adenosyl-L-methionine. Orthophosphate + Diphosphate + S-Adenosyl-L-methionine <=> ATP + L-Methionine + H2O (R00177, EC 2.5.1.6). Catalysed by S-adenosylmethionine synthetase: XF36_11320.
L-4-Hydroxyphenylglycine + L-Arginine + L-Serine <=> Nocardicin G. 5 ATP + 3 L-4-Hydroxyphenylglycine + L-Arginine + L-Serine + H2O <=> 5 AMP + 5 Diphosphate + Nocardicin G + L-4-Hydroxyphenylglycyl-L-arginine (R10880). Catalysed by MbtH protein: XF36_12235, XF36_26710.
O-Phospho-L-serine <=> N-[(2S)-2-Amino-2-carboxyethyl]-L-glutamate. O-Phospho-L-serine + L-Glutamate <=> N-[(2S)-2-Amino-2-carboxyethyl]-L-glutamate + Orthophosphate (R11705, EC 2.5.1.140). Catalysed by N-(2-amino-2-carboxyethyl)-L-glutamate synthase: XF36_12295.
Octaketide bicyclic intermediate <=> (S)-Chiral alcohol. Octaketide bicyclic intermediate + NADPH + H+ <=> (S)-Chiral alcohol + NADP+ (R09306, EC 1.1.1.-). Catalysed by ketoreductase RED1: XF36_09650.
(S)-Chiral alcohol <=> (S)-Hemiketal (R09307). Catalysed by ketoreductase RED1: XF36_09650.
(S)-Hemiketal <=> (S)-DNPA. (S)-Hemiketal <=> (S)-DNPA + H2O (R09308, EC 4.2.1.-). Catalysed by ketoreductase RED1: XF36_09650.
dTDP-3-methyl-4-oxo-2,6-dideoxy-D-glucose <=> dTDP-3-methyl-4-oxo-2,6-dideoxy-L-allose (R08934, EC 5.1.3.-). Catalysed by NDP-hexose 5-epimerase: XF36_05020.
delta-Carotene <=> alpha-Carotene (R06962, EC 5.5.1.19). Catalysed by lycopene beta-cyclase: XF36_11050.
Malonyl-CoA <=> 6-Methylsalicylate. Acetyl-CoA + 3 Malonyl-CoA + NADPH + H+ <=> 6-Methylsalicylate + 4 CoA + 3 CO2 + NADP+ + H2O (R07253, EC 2.3.1.165). Catalysed by 6-methylsalicylic acid synthase: XF36_29085.
Fe-coproporphyrin III <=> Heme. Fe-coproporphyrin III + 2 Hydrogen peroxide <=> Heme + 2 CO2 + 4 H2O (R11522, EC 1.3.98.5). Catalysed by hydrogen peroxide-dependent heme synthase: XF36_15250.
L-Arogenate <=> L-Phenylalanine. L-Arogenate <=> L-Phenylalanine + H2O + CO2 (R00691, EC 4.2.1.51, 4.2.1.91). Catalysed by cyclohexadienyl dehydratase: XF36_10260; prephenate dehydratase: XF36_24690.
O-Acetyl-L-serine + Hydrogen sulfide <=> L-Cysteine. O-Acetyl-L-serine + Hydrogen sulfide <=> L-Cysteine + Acetate (R00897, EC 2.5.1.47). Catalysed by cysteine synthase: XF36_03680.
3-Dehydroshikimate <=> 3,4-Dihydroxybenzoate. 3-Dehydroshikimate <=> 3,4-Dihydroxybenzoate + H2O (R01627, EC 4.2.1.118). Catalysed by 3-dehydroshikimate dehydratase: XF36_10735.
L-Histidine => Hercynine. L-Histidine + 3 S-Adenosyl-L-methionine + H+ <=> Hercynine + 3 S-Adenosyl-L-homocysteine (R01169, EC 2.1.1.44). Catalysed by L-histidine Nalpha-methyltransferase: XF36_09105.
gamma-L-Glutamyl-L-cysteine + Hercynine => gamma-L-Glutamyl-S-(hercyn-2-yl)-L-cysteine S-oxide. Hercynine + gamma-L-Glutamyl-L-cysteine + Oxygen <=> gamma-L-Glutamyl-S-(hercyn-2-yl)-L-cysteine S-oxide + H2O (R11013, EC 1.14.99.50). Catalysed by gamma-glutamyl hercynylcysteine S-oxide synthase: XF36_11005.
trans,trans-Farnesyl diphosphate <=> di-trans,poly-cis-Undecaprenyl diphosphate. trans,trans-Farnesyl diphosphate + 8 Isopentenyl diphosphate <=> di-trans,poly-cis-Undecaprenyl diphosphate + 8 Diphosphate (R06447, EC 2.5.1.31). Catalysed by undecaprenyl diphosphate synthase: XF36_16655.
Acyl-carrier protein + Malonyl-CoA <=> Malonyl-[acyl-carrier protein]. Malonyl-CoA + Acyl-carrier protein <=> CoA + Malonyl-[acyl-carrier protein] (R01626, EC 2.3.1.39). Catalysed by [acyl-carrier-protein] S-malonyltransferase: XF36_05185, XF36_06005, XF36_29105.
Ultra-long-chain mono-unsaturated trans-2-enoyl-[acyl-carrier protein] <=> Ultra-long-chain mono-unsaturated acyl-[acyl-carrier protein]. Ultra-long-chain mono-unsaturated acyl-[acyl-carrier protein] + NAD+ <=> Ultra-long-chain mono-unsaturated trans-2-enoyl-[acyl-carrier protein] + NADH + H+ (R13269, EC 1.3.1.118). Catalysed by meromycolic acid enoyl-[acyl-carrier protein] reductase: XF36_09270.
Ultra-long-chain di-unsaturated trans-2-enoyl-[acyl-carrier protein] <=> Ultra-long-chain di-unsaturated acyl-[acyl-carrier protein]. Ultra-long-chain di-unsaturated acyl-[acyl-carrier protein] + NAD+ <=> Ultra-long-chain di-unsaturated trans-2-enoyl-[acyl-carrier protein] + NADH + H+ (R13273, EC 1.3.1.118). Catalysed by meromycolic acid enoyl-[acyl-carrier protein] reductase: XF36_09270.
Acetyl-CoA <=> Malonyl-CoA. ATP + Acetyl-CoA + HCO3- <=> ADP + Orthophosphate + Malonyl-CoA (R00742, EC 6.4.1.2). Catalysed by acetyl-CoA/propionyl-CoA/long-chain acyl-CoA carboxylase, biotin carboxylase, biotin carboxyl carrier protein: XF36_01865.
Acetaldehyde <=> Acetate. Acetaldehyde + NAD+ + H2O <=> Acetate + NADH + H+ (R00710, EC 1.2.1.3). Catalysed by aldehyde dehydrogenase (NAD+): XF36_02715, XF36_03390, XF36_16195, XF36_16230, XF36_18570, XF36_23890, XF36_26535.
Acetate <=> Acetyl-CoA. ATP + Acetate + CoA <=> AMP + Diphosphate + Acetyl-CoA (R00235, EC 6.2.1.1). Catalysed by acetyl-CoA synthetase: XF36_07840, XF36_12780, XF36_21645, XF36_23000.
Propanoyl-CoA + Acetyl-CoA <=> 2-Methylacetoacetyl-CoA. Propanoyl-CoA + Acetyl-CoA <=> CoA + 2-Methylacetoacetyl-CoA (R00927, EC 2.3.1.16). Catalysed by acetyl-CoA acyltransferase: XF36_03875, XF36_12265, XF36_18330.
Acetaldehyde <=> Acetate. Acetaldehyde + NADP+ + H2O <=> Acetate + NADPH + H+ (R00711, EC 1.2.1.-). Catalysed by aldehyde dehydrogenase: XF36_26335.
Malonyl-CoA <=> Dodecanoyl-[acyl-carrier protein]. Malonyl-CoA + Acetyl-CoA <=> Dodecanoyl-[acyl-carrier protein] (R11671). Catalysed by 3-oxoacyl-[acyl-carrier protein] reductase: XF36_09005, XF36_09265, XF36_09975, XF36_18365, XF36_25120, fabG (XF36_25970), XF36_28345; [acyl-carrier-protein] S-malonyltransferase: XF36_05185, XF36_06005, XF36_29105.
Phosphoenolpyruvate + Glycerone <=> Pyruvate + Glycerone phosphate (R01012, EC 2.7.1.121). Catalysed by phosphoenolpyruvate---glycerone phosphotransferase subunit DhaK: XF36_11020.
Pyruvate <=> Phosphoenolpyruvate. ATP + Pyruvate <=> ADP + Phosphoenolpyruvate (R00200, EC 2.7.1.40). Catalysed by pyruvate kinase: XF36_15400.
Pyruvate <=> Acetyl-CoA. Pyruvate + CoA + NAD+ <=> Acetyl-CoA + CO2 + NADH + H+ (R00209, EC 1.2.1.104). Catalysed by pyruvate dehydrogenase E1 component: XF36_06025, XF36_08430; dihydrolipoyl dehydrogenase: XF36_08770, XF36_10375; pyruvate dehydrogenase E2 component (dihydrolipoyllysine-residue acetyltransferase): XF36_08765.
Pyruvate <=> Acetyl-CoA. 2 Reduced ferredoxin + Acetyl-CoA + CO2 + 2 H+ <=> 2 Oxidized ferredoxin + Pyruvate + CoA (R01196, EC 1.2.7.11). Catalysed by 2-oxoglutarate/2-oxoacid ferredoxin oxidoreductase subunit alpha: XF36_00735; 2-oxoglutarate/2-oxoacid ferredoxin oxidoreductase subunit beta: XF36_00730.
Oxaloacetate <=> Phosphoenolpyruvate. GTP + Oxaloacetate <=> GDP + Phosphoenolpyruvate + CO2 (R00431, EC 4.1.1.32). Catalysed by phosphoenolpyruvate carboxykinase (GTP): XF36_27390.
Oxaloacetate <=> Phosphoenolpyruvate. ITP + Oxaloacetate <=> IDP + Phosphoenolpyruvate + CO2 (R00726, EC 4.1.1.32). Catalysed by phosphoenolpyruvate carboxykinase (GTP): XF36_27390.
Sinapyl alcohol <=> Syringyl lignin (R03919, EC 1.11.1.21). Catalysed by catalase-peroxidase: XF36_02510.
Dopamine <=> 3,4-Dihydroxyphenylacetaldehyde. Dopamine + H2O + Oxygen <=> 3,4-Dihydroxyphenylacetaldehyde + Ammonia + Hydrogen peroxide (R04300, EC 1.4.3.4). Catalysed by monoamine oxidase: XF36_16920.
L-Tyrosine <=> 3-(4-Hydroxyphenyl)pyruvate. L-Tyrosine + 2-Oxoglutarate <=> 3-(4-Hydroxyphenyl)pyruvate + L-Glutamate (R00734, EC 2.6.1.9). Catalysed by histidinol-phosphate aminotransferase: XF36_15070, XF36_15520, XF36_18885, XF36_24200.
Coniferyl alcohol <=> Guaiacyl lignin (R02596, EC 1.11.1.21). Catalysed by catalase-peroxidase: XF36_02510.
4-Coumaryl alcohol <=> p-Hydroxyphenyl lignin (R04007, EC 1.11.1.21). Catalysed by catalase-peroxidase: XF36_02510.
all-trans-Neurosporene <=> beta-Zeacarotene (R04801, EC 5.5.1.19). Catalysed by lycopene beta-cyclase: XF36_11050.
Isopentenyl diphosphate + Geranyl diphosphate <=> 2-cis,6-trans-Farnesyl diphosphate. Geranyl diphosphate + Isopentenyl diphosphate <=> 2-cis,6-trans-Farnesyl diphosphate + Diphosphate (R08528, EC 2.5.1.68). Catalysed by short-chain Z-isoprenyl diphosphate synthase: XF36_20635.
Dimethylallyl diphosphate <=> tRNA containing 6-isopentenyladenosine. Dimethylallyl diphosphate + tRNA adenine <=> Diphosphate + tRNA containing 6-isopentenyladenosine (R01122, EC 2.5.1.75). Catalysed by tRNA dimethylallyltransferase: XF36_05885.
Dimethylallyl diphosphate <=> 1-Hydroxy-2-methyl-2-butenyl 4-diphosphate. Dimethylallyl diphosphate + 2 Oxidized ferredoxin + H2O <=> 1-Hydroxy-2-methyl-2-butenyl 4-diphosphate + 2 Reduced ferredoxin + 2 H+ (R08210, EC 1.17.7.4). Catalysed by 4-hydroxy-3-methylbut-2-en-1-yl diphosphate reductase: XF36_20555.
Menaquinone <=> Menaquinol. Menaquinone + H+ + NADH <=> Menaquinol + NAD+ (R02964, EC 1.6.5.2). Catalysed by NAD(P)H dehydrogenase (quinone): XF36_27635; NAD(P)H dehydrogenase (quinone): XF36_10255, XF36_23345.
2,3-Dihydroxybenzoate <=> Enterochelin. 6 ATP + 3 2,3-Dihydroxybenzoate + 3 L-Serine <=> Enterochelin + 6 AMP + 6 Diphosphate (R07644, EC 6.3.2.14). Catalysed by 2,3-dihydroxybenzoate---[aryl-carrier protein] ligase: entE (XF36_12535).
Isochorismate <=> Salicylate. Isochorismate <=> Salicylate + Pyruvate (R06602, EC 4.2.99.21). Catalysed by salicylate synthetase: XF36_13480.
Phylloquinol <=> Phylloquinone. Phylloquinone + NADH + H+ <=> Phylloquinol + NAD+ (R03816, EC 1.6.5.2). Catalysed by NAD(P)H dehydrogenase (quinone): XF36_27635; NAD(P)H dehydrogenase (quinone): XF36_10255, XF36_23345.
Diacetyl <=> (S)-Acetoin. Diacetyl + NADH + H+ <=> (S)-Acetoin + NAD+ (R09078, EC 1.1.1.304). Catalysed by meso-butanediol dehydrogenase / (S,S)-butanediol dehydrogenase / diacetyl reductase: XF36_14320.
L-Valine <=> 3-Methyl-2-oxobutanoic acid. L-Valine + H2O + NAD+ <=> 3-Methyl-2-oxobutanoic acid + Ammonia + NADH + H+ (R01434, EC 1.4.1.9). Catalysed by leucine dehydrogenase: XF36_27655.
L-Isoleucine <=> (S)-3-Methyl-2-oxopentanoic acid. L-Isoleucine + NAD+ + H2O <=> (S)-3-Methyl-2-oxopentanoic acid + Ammonia + NADH + H+ (R02196, EC 1.4.1.9). Catalysed by leucine dehydrogenase: XF36_27655.
2-Oxoglutarate <=> Succinyl-CoA. 2 Reduced ferredoxin + Succinyl-CoA + CO2 + 2 H+ <=> 2 Oxidized ferredoxin + 2-Oxoglutarate + CoA (R01197, EC 1.2.7.11, 1.2.7.3). Catalysed by 2-oxoglutarate/2-oxoacid ferredoxin oxidoreductase subunit alpha: XF36_00735; 2-oxoglutarate/2-oxoacid ferredoxin oxidoreductase subunit beta: XF36_00730.
2-Oxoglutarate <=> Succinyl-CoA. 2-Oxoglutarate + CoA + NAD+ <=> Succinyl-CoA + CO2 + NADH + H+ (R08549, EC 1.2.1.105). Catalysed by dihydrolipoyl dehydrogenase: XF36_08770, XF36_10375; 2-oxoglutarate dehydrogenase E2 component (dihydrolipoamide succinyltransferase): XF36_06165; multifunctional 2-oxoglutarate metabolism enzyme: kgd (XF36_02465).
L-Glutamate <=> 2-Oxoglutarate. 2 L-Glutamate + NADP+ <=> L-Glutamine + 2-Oxoglutarate + NADPH + H+ (R00114, EC 1.4.1.13). Catalysed by glutamate synthase (NADPH) large chain: XF36_03160, XF36_17310; glutamate synthase (NADPH) small chain: gltD (XF36_17315).
L-Glutamate <=> N-Acetyl-L-glutamate. Acetyl-CoA + L-Glutamate <=> CoA + N-Acetyl-L-glutamate (R00259, EC 2.3.1.1). Catalysed by amino-acid N-acetyltransferase: XF36_17445; glutamate N-acetyltransferase / amino-acid N-acetyltransferase: XF36_14120; N-acetylglutamate synthase: XF36_20350.
N-Acetyl-L-glutamate <=> N-Acetyl-L-glutamate 5-phosphate. ATP + N-Acetyl-L-glutamate <=> ADP + N-Acetyl-L-glutamate 5-phosphate (R02649, EC 2.7.2.8). Catalysed by acetylglutamate kinase: XF36_14115.
L-Glutamate + L-Aspartate 4-semialdehyde <=> 2-Oxoglutarate + L-2,4-Diaminobutanoate (R06977, EC 2.6.1.76). Catalysed by diaminobutyrate-2-oxoglutarate transaminase: XF36_27780.
Uroporphyrinogen I <=> Coproporphyrinogen I. Uroporphyrinogen I <=> Coproporphyrinogen I + 4 CO2 (R04972, EC 4.1.1.37). Catalysed by uroporphyrinogen decarboxylase: XF36_15260.
Coproporphyrinogen III <=> Coproporphyrin III. Coproporphyrinogen III + 3 Oxygen <=> Coproporphyrin III + 3 Hydrogen peroxide (R04178, EC 1.3.3.15). Catalysed by protoporphyrinogen/coproporphyrinogen III oxidase: XF36_15255.
Protoporphyrin <=> Magnesium protoporphyrin. ATP + Protoporphyrin + Magnesium cation + H2O <=> ADP + Orthophosphate + Magnesium protoporphyrin + 2 H+ (R03877, EC 6.6.1.1). Catalysed by magnesium chelatase subunit D: XF36_07875; magnesium chelatase subunit I: XF36_10245.
Heme <=> Heme O. Heme + H2O + trans,trans-Farnesyl diphosphate <=> Heme O + Diphosphate (R07411, EC 2.5.1.141). Catalysed by heme o synthase: XF36_11145.
Heme O <=> Heme A. Heme O + H2O + 2 Acceptor <=> Heme A + 2 Reduced acceptor (R07412, EC 1.17.99.9). Catalysed by heme a synthase: XF36_11120.
Heme <=> Biliverdin. Heme + 6 Reduced ferredoxin + 3 Oxygen + 6 H+ <=> Biliverdin + Fe2+ + CO + 6 Oxidized ferredoxin + 3 H2O (R11579, EC 1.14.15.20). Catalysed by heme oxygenase (biliverdin-producing, ferredoxin): XF36_12405.
3-Phospho-D-glycerate <=> 3-Phospho-D-glyceroyl phosphate. ATP + 3-Phospho-D-glycerate <=> ADP + 3-Phospho-D-glyceroyl phosphate (R01512, EC 2.7.2.3). Catalysed by phosphoglycerate kinase: pgk (XF36_11230).
3-Phospho-D-glycerate <=> 3-Phosphonooxypyruvate. 3-Phospho-D-glycerate + NAD+ <=> 3-Phosphonooxypyruvate + NADH + H+ (R01513, EC 1.1.1.95). Catalysed by D-3-phosphoglycerate dehydrogenase / 2-oxoglutarate reductase: XF36_10970, XF36_18830.
L-Serine <=> Pyruvate. L-Serine <=> Pyruvate + Ammonia (R00220, EC 4.3.1.19). Catalysed by threonine dehydratase: XF36_02065, XF36_04175, XF36_20660.
L-Serine <=> O-Phospho-L-serine. O-Phospho-L-serine + H2O <=> L-Serine + Orthophosphate (R00582, EC 3.1.3.3). Catalysed by phosphoserine phosphatase: XF36_03480.
O-Phospho-L-serine <=> 3-Phosphonooxypyruvate. O-Phospho-L-serine + 2-Oxoglutarate <=> 3-Phosphonooxypyruvate + L-Glutamate (R04173, EC 2.6.1.52). Catalysed by phosphoserine aminotransferase: XF36_22160.
L-Serine <=> L-Cysteine. L-Serine + Hydrogen sulfide <=> L-Cysteine + H2O (R00891, EC 4.2.1.22). Catalysed by cystathionine beta-synthase: XF36_20675.
L-Serine <=> L-Cystathionine. L-Serine + L-Homocysteine <=> L-Cystathionine + H2O (R01290, EC 4.2.1.22). Catalysed by cystathionine beta-synthase: XF36_20675.
L-Cystathionine <=> L-Cysteine. L-Cystathionine + H2O <=> L-Cysteine + Ammonia + 2-Oxobutanoate (R01001, EC 4.4.1.1). Catalysed by cystathionine gamma-lyase: XF36_18705.
L-Homocysteine <=> L-Methionine. 5-Methyltetrahydrofolate + L-Homocysteine <=> Tetrahydrofolate + L-Methionine (R00946, EC 2.1.1.13). Catalysed by 5-methyltetrahydrofolate--homocysteine methyltransferase: metH (XF36_10295).
2-(2'-Methylthio)ethylmalic acid <=> 3-(2'-Methylthio)ethylmalic acid (R08620, EC 4.2.1.170). Catalysed by 3-isopropylmalate/(R)-2-methylmalate dehydratase large subunit: XF36_18755.
2-Oxo-5-methylthiopentanoic acid <=> Homomethionine. 2-Oxo-5-methylthiopentanoic acid + L-Amino acid <=> Homomethionine + 2-Oxo acid (R08622, EC 2.6.1.-). Catalysed by branched-chain amino acid aminotransferase: XF36_08805.
L-Homocysteine <=> L-Methionine. 5-Methyltetrahydropteroyltri-L-glutamate + L-Homocysteine <=> Tetrahydropteroyltri-L-glutamate + L-Methionine (R04405, EC 2.1.1.14). Catalysed by 5-methyltetrahydropteroyltriglutamate--homocysteine methyltransferase: XF36_04405, XF36_21615.
D-Glycerate <=> 2-Phospho-D-glycerate. D-Glycerate + ATP <=> 2-Phospho-D-glycerate + ADP (R08572, EC 2.7.1.165). Catalysed by glycerate 2-kinase: XF36_08840, XF36_13180.
2-Phospho-D-glycerate <=> Phosphoenolpyruvate. 2-Phospho-D-glycerate <=> Phosphoenolpyruvate + H2O (R00658, EC 4.2.1.11). Catalysed by enolase 1/2/3: eno (XF36_20885).
2-Phospho-D-glycerate <=> 3-Phospho-D-glycerate (R01518, EC 5.4.2.11). Catalysed by 2,3-bisphosphoglycerate-dependent phosphoglycerate mutase: XF36_00390, XF36_28290; 2,3-bisphosphoglycerate-dependent phosphoglycerate mutase: XF36_15305.
Ammonia <=> Carbamoyl phosphate. ATP + Ammonia + HCO3- <=> ADP + Carbamoyl phosphate + H2O (R00150, EC 2.7.2.2). Catalysed by carbamate kinase: XF36_23340.
Ammonia <=> L-Glutamine. L-Glutamine + H2O <=> L-Glutamate + Ammonia (R00256, EC 3.5.1.2, 6.3.5.5). Catalysed by glutaminase: XF36_10495, XF36_10505; carbamoyl-phosphate synthase large subunit: carB; phosphoribosylformylglycinamidine synthase subunit PurQ / glutaminase: XF36_22885.
L-Proline <=> (S)-1-Pyrroline-5-carboxylate. L-Proline + NAD+ <=> (S)-1-Pyrroline-5-carboxylate + NADH + H+ (R01248, EC 1.5.1.2). Catalysed by pyrroline-5-carboxylate reductase: XF36_00425.
L-Proline <=> (S)-1-Pyrroline-5-carboxylate. L-Proline + NADP+ <=> (S)-1-Pyrroline-5-carboxylate + NADPH + H+ (R01251, EC 1.5.1.2). Catalysed by pyrroline-5-carboxylate reductase: XF36_00425.
L-Proline <=> (S)-1-Pyrroline-5-carboxylate. L-Proline + Quinone <=> (S)-1-Pyrroline-5-carboxylate + Hydroquinone (R01253, EC 1.5.5.2). Catalysed by RHH-type transcriptional regulator, proline utilization regulon repressor / proline dehydrogenase / delta 1-pyrroline-5-carboxylate dehydrogenase: XF36_09515.
ATP + Glycerol <=> ADP + sn-Glycerol 3-phosphate (R00847, EC 2.7.1.30). Catalysed by glycerol kinase: glpK (XF36_04195), glpK (XF36_04210).
Links sn-Glycerol 3-phosphate and Glycerol. sn-Glycerol 3-phosphate + H2O <=> Glycerol + Orthophosphate (R00841, EC 3.1.3.21). Catalysed by glycerol-1-phosphatase: XF36_14055.
Links 1-Acylglycerol and Glycerol. 1-Acylglycerol + H2O <=> Glycerol + Fatty acid (R01351, EC 3.1.1.23). Catalysed by acylglycerol lipase: XF36_22510.
Links D-Glyceraldehyde and D-Glycerate. D-Glyceraldehyde + NAD+ + H2O <=> D-Glycerate + NADH + H+ (R01752, EC 1.2.1.3). Catalysed by aldehyde dehydrogenase (NAD+): XF36_02715, XF36_03390, XF36_16195, XF36_16230, XF36_18570, XF36_23890, XF36_26535.
Links Triacylglycerol and 1,2-Diacyl-sn-glycerol. Triacylglycerol + H2O <=> 1,2-Diacyl-sn-glycerol + Fatty acid (R02250, EC 3.1.1.3). Catalysed by triacylglycerol lipase: XF36_10920, XF36_16730.
CDP-diacylglycerol <=> Phosphatidylserine. CDP-diacylglycerol + L-Serine <=> CMP + Phosphatidylserine (R01800, EC 2.7.8.8). Catalysed by CDP-diacylglycerol---serine O-phosphatidyltransferase: XF36_27975.
Phosphatidylserine <=> Phosphatidylethanolamine. Phosphatidylserine <=> Phosphatidylethanolamine + CO2 (R02055, EC 4.1.1.65). Catalysed by phosphatidylserine decarboxylase: XF36_27970.
Phosphatidate <=> CDP-diacylglycerol. CTP + Phosphatidate <=> Diphosphate + CDP-diacylglycerol (R01799, EC 2.7.7.41). Catalysed by phosphatidate cytidylyltransferase: XF36_07230.
Phosphatidate <=> 1-Acyl-sn-glycerol 3-phosphate. Phosphatidate + CoA <=> 1-Acyl-sn-glycerol 3-phosphate + Acyl-CoA (R02241, EC 2.3.1.51). Catalysed by 1-acyl-sn-glycerol-3-phosphate acyltransferase: XF36_08085, XF36_13930, XF36_18715, XF36_27065.
1,2-Diacyl-sn-glycerol <=> Phosphatidate. ATP + 1,2-Diacyl-sn-glycerol <=> ADP + Phosphatidate (R02240, EC 2.7.1.107). Catalysed by diacylglycerol kinase (ATP): XF36_22530.
Links Triacylglycerol and 1,2-Diacyl-sn-glycerol. Triacylglycerol + CoA <=> 1,2-Diacyl-sn-glycerol + Acyl-CoA (R02251, EC 2.3.1.20). Catalysed by wax synthase / diacylglycerol O-acyltransferase: XF36_02270, XF36_08205, XF36_18480.
Phosphatidylethanolamine <=> Phosphatidyl-N-methylethanolamine. S-Adenosyl-L-methionine + Phosphatidylethanolamine <=> S-Adenosyl-L-homocysteine + Phosphatidyl-N-methylethanolamine (R02056, EC 2.1.1.17). Catalysed by phosphatidylethanolamine/phosphatidyl-N-methylethanolamine N-methyltransferase: XF36_04250, XF36_07530, XF36_14825.
Phosphatidyl-N-methylethanolamine <=> Phosphatidyl-N-dimethylethanolamine. S-Adenosyl-L-methionine + Phosphatidyl-N-methylethanolamine <=> S-Adenosyl-L-homocysteine + Phosphatidyl-N-dimethylethanolamine (R03424, EC 2.1.1.71). Catalysed by phosphatidylethanolamine/phosphatidyl-N-methylethanolamine N-methyltransferase: XF36_04250, XF36_07530, XF36_14825.
Phosphatidyl-N-dimethylethanolamine <=> Phosphatidylcholine. S-Adenosyl-L-methionine + Phosphatidyl-N-dimethylethanolamine <=> S-Adenosyl-L-homocysteine + Phosphatidylcholine (R01320, EC 2.1.1.71). Catalysed by phosphatidylethanolamine/phosphatidyl-N-methylethanolamine N-methyltransferase: XF36_04250, XF36_07530, XF36_14825.

The pathway described above: Biosynthesis of secondary metabolites - Pseudonocardia sp. HH130629-09
KEGG pathway pseh01110
